Fructose and mannose metabolism in Lactobacillus helveticus
Subsystem of Lactobacillus helveticus strain MB2-1 (Tjmoutinho/Lactobacillus), a genome-scale metabolic model of Lactobacillus helveticus. It holds 6 reactions and 6 genes.
The model file names no subsystems; reactions are grouped by the subsystem or pathway that their identifiers have in BiGG, VMH, KEGG or MetaCyc, so a group may be only a fragment of its pathway.

1. ATP:6-deoxy-L-galactose 1-phosphotransferase, EC 2.7.1.52
   ATP + L-Fucose <-> ADP + H+ + L-Fucose 1-phosphate  (cytosol)
   Genes: 1587_._23_._peg_._2210

2. ATP:D-fructose 1-phosphotransferase, EC 2.7.1.3
   ATP + D-Fructose <-> ADP + H+ + D-fructose-1-phosphate  (cytosol)
   Genes: 1587_._23_._peg_._2120

3. ATP:D-fructose-1-phosphate 6-phosphotransferase, EC 2.7.1.56
   ATP + D-fructose-1-phosphate <-> ADP + H+ + D-fructose-1,6-bisphosphate  (cytosol)
   Genes: 1587_._23_._peg_._2210 or 1587_._23_._peg_._1836

4. D-Fructose 1-phosphate D-glyceraldehyde-3-phosphate-lyase, EC 4.1.2.13
   D-fructose-1-phosphate <-> Glycerone-phosphate + D-Glyceraldehyde  (cytosol)
   Genes: 1587_._23_._peg_._2030

5. L-Rhamnulose-1-phosphate lactaldehyde-lyase, EC 4.1.2.19
   L-Rhamnulose 1-phosphate <-> Glycerone-phosphate + L-Lactaldehyde  (cytosol)
   Genes: 1587_._23_._peg_._669

6. ATP:D-glyceraldehyde 3-phosphotransferase, EC 2.7.1.28
   ATP + D-Glyceraldehyde <-> ADP + H+ + Glyceraldehyde3-phosphate  (cytosol)
   Genes: 1587_._23_._peg_._794